MEint885 (joshamilton/Hamilton_acI_2017): genome-scale metabolic model of an organism or community that the file does not name
File MEint885.xml in the GitHub repository joshamilton/Hamilton_acI_2017.

The model has 361 reactions, 541 metabolites and 208 genes. Metabolites by compartment: cytosol 541.
The model file names no subsystems; reactions are grouped by the subsystem or pathway that their identifiers have in BiGG, VMH, KEGG or MetaCyc, so a group may be only a fragment of its pathway.

Subsystems (reactions, genes):
- Reactions with no subsystem: 130, 44
- Phenylalanine, tyrosine and tryptophan biosynthesis: 13, 11
- Fatty acid elongation: 12, 3
- Histidine metabolism: 11, 12
- Glycolysis / Gluconeogenesis: 10, 10
- Pyrimidine metabolism: 10, 8
- Purine metabolism: 10, 6
- Glycine, serine and threonine metabolism: 9, 14
- Alanine, aspartate and glutamate metabolism: 9, 12
- Valine, leucine and isoleucine degradation: 9, 6
- Riboflavin metabolism: 8, 9
- Fatty acid biosynthesis: 8, 3
- Arginine and proline metabolism: 8, 12
- Citrate cycle (TCA cycle): 7, 5
- Pantothenate and CoA biosynthesis: 7, 5
- Galactose metabolism: 7, 4
- Nicotinate and nicotinamide metabolism: 7, 5
- Cysteine and methionine metabolism: 6, 8
- Amino sugar and nucleotide sugar metabolism: 5, 6
- Inositol phosphate metabolism: 5, 5
- Peptidoglycan biosynthesis: 5, 4
- Terpenoid backbone biosynthesis: 5, 4
- Pentose phosphate pathway: 4, 5
- One carbon pool by folate: 4, 2
- Ubiquinone and other terpenoid-quinone biosynthesis: 4, 4
- Lysine biosynthesis: 4, 6
- Valine, leucine and isoleucine biosynthesis: 4, 4
- Carotenoid biosynthesis: 3, 1
- Vitamin B6 metabolism: 3, 5
- Porphyrin and chlorophyll metabolism: 3, 3
- Thiamine metabolism: 2, 3
- Folate biosynthesis: 2, 1
- D-Glutamine and D-glutamate metabolism: 2, 2
- Pyruvate metabolism: 2, 2
- Glycerophospholipid metabolism: 2, 1
- long-chain fatty acid activation: 2, 1
- Glycerolipid metabolism: 2, 3
- Starch and sucrose metabolism: 2, 5
- Streptomycin biosynthesis: 1, 2
- Pentose and glucuronate interconversions: 1, 1
- Methane metabolism: 1, 1
- Butanoate metabolism: 1, 1
- Glutathione metabolism: 1, 2
- Carbon fixation in photosynthetic organisms: 1, 1
- sedoheptulose bisphosphate bypass: 1, 1
- Fatty Acid Degradation: 1, 2
- superpathway of histidine, purine, and pyrimidine biosynthesis: 1, 2
- Phenylalanine metabolism: 1, 1
- aerobic respiration I (cytochrome c): 1, 2
- enterobacterial common antigen biosynthesis: 1, 2
- Fructose and mannose metabolism: 1, 2
- Carbon fixation pathways in prokaryotes: 1, 2
- D-Alanine metabolism: 1, 1